Leucine Degradation and HMG-CoA Metabolism in Burkholderia cepacia
Subsystem of Burkholderia cepacia R1808 SEED model (ModelSEED/ProjectNotebooks), a genome-scale metabolic model of Burkholderia cepacia. It holds 6 reactions and 8 genes.

1. (S)-3-Hydroxy-3-methylglutaryl-CoA hydro-lyase, EC 4.2.1.18
   HMG-CoA <=> H2O + 3-Methylglutaconyl-CoA  (cytosol)
   Genes: peg.909

2. 3-Methylcrotonoyl-CoA:carbon-dioxide ligase (ADP-forming), EC 6.4.1.4
   ATP + H2CO3 + Dimethylacryloyl-CoA <=> ADP + Phosphate + H+ + 3-Methylglutaconyl-CoA  (cytosol)
   Genes: peg.908 or peg.910

3. L-Leucine:2-oxoglutarate aminotransferase, EC 2.6.1.6
   2-Oxoglutarate + L-Leucine <=> L-Glutamate + 4MOP  (cytosol)
   Genes: peg.5109

4. 3-Methylbutanoyl-CoA:(acceptor) 2,3-oxidoreductase, EC 1.3.99.3
   FAD + Isovaleryl-CoA <=> FADH2 + Dimethylacryloyl-CoA  (cytosol)
   Genes: peg.911

5. (S)-3-Hydroxy-3-methylglutaryl-CoA acetoacetate-lyase, EC 4.1.3.4
   HMG-CoA <=> Acetyl-CoA + Acetoacetate  (cytosol)
   Genes: peg.968

6. Succinyl-CoA:3-oxo-acid CoA-transferase, EC 2.8.3.5
   Succinyl-CoA + Acetoacetate <=> Succinate + Acetoacetyl-CoA  (cytosol)
   Genes: peg.4125 or peg.4126

Genes: peg.909, peg.4125, peg.4126, peg.5109, peg.911, peg.908, peg.910, peg.968